Organism: Bos taurus
Category: Metabolic

Summary
A triglyceride (TG, triacylglycerol, TAG, or triacylglyceride) is an ester derived from glycerol and three fatty acids. Triglycerides are the main constituents of body fat in humans and other animals, as well as vegetable fat. They are also present in the blood to enable the bidirectional transference of adipose fat and blood glucose from the liver, and are a major component of human skin oils (Wikipedia). De novo biosynthesis of triglycerides is also known as the phosphatidic acid pathway, and it is mainly associated with the liver and adipose tissue. All membrane-localized enzymes are coloured dark green in the image. First, dihydroxyacetone phosphate (or glycerone phosphate) from glycolysis is used by the cytosolic enzyme glycerol-3-phosphate dehydrogenase [NAD(+)] to synthesize sn-glycerol 3-phosphate. Second, the mitochondrial outer membrane enzyme glycerol-3-phosphate acyltransferase esterifies an acyl-group to the sn-1 position of sn-glycerol 3-phosphate to form 1-acyl-sn-glycerol 3-phosphate (lysophosphatidic acid or LPA). The next three steps are localized to the endoplasmic reticulum membrane. The enzyme 1-acyl-sn-glycerol-3-phosphate acyltransferase converts LPA into phosphatidic acid (1,2-diacyl-sn-glycerol 3-phosphate) by esterifying an acyl-group to the sn-2 position of the glycerol backbone. Next, magnesium-dependent phosphatidate phosphatase catalyzes the conversion of phosphatidic acid into diacylglycerol. Last, the enzyme diacylglycerol O-acyltransferase synthesizes triacylglycerol from diacylglycerol and a fatty acyl-CoA.

Steps
1. NADH + Dihydroxyacetone phosphate + Hydrogen Ion => NAD + Glycerol 3-phosphate; catalysed by Glycerol-3-phosphate dehydrogenase [NAD(+)], cytoplasmic (GPD1)
2. Dihomo-gamma-Linolenoyl-CoA + Glycerol 3-phosphate => Coenzyme A + LPA(20:3(8Z,11Z,14Z)/0:0); catalysed by Dihydroxyacetone phosphate acyltransferase (GNPAT)
3. Transport: LPA(20:3(8Z,11Z,14Z)/0:0) [Mitochondrial Outer Membrane] => LPA(20:3(8Z,11Z,14Z)/0:0) [Endoplasmic Reticulum Membrane]
4. LPA(20:3(8Z,11Z,14Z)/0:0) + Erucoyl-CoA => Coenzyme A + PA(20:3(8Z,11Z,14Z)/22:1(13Z)); catalysed by 1-acyl-sn-glycerol-3-phosphate acyltransferase alpha (AGPAT1)
5. Water + PA(20:3(8Z,11Z,14Z)/22:1(13Z)) => DG(20:3(8Z,11Z,14Z)/22:1(13Z)/0:0) + Phosphate; catalysed by Lipin 1 (LPIN1)
6. Tetracosanoyl-CoA + DG(20:3(8Z,11Z,14Z)/22:1(13Z)/0:0) => Coenzyme A + TG(20:3(8Z,11Z,14Z)/22:1(13Z)/24:0); catalysed by Diacylglycerol O-acyltransferase 1 (DGAT1)

Linked pathways
Glycolysis via Dihydroxyacetone phosphate

Proteins
Glycerol-3-phosphate dehydrogenase [NAD(+)], cytoplasmic (GPD1, Q5EA88); Dihydroxyacetone phosphate acyltransferase (GNPAT, A4IF87); Lipin 1 (LPIN1, E1BPE8); Diacylglycerol O-acyltransferase 1 (DGAT1, Q8MK44); 1-acyl-sn-glycerol-3-phosphate acyltransferase alpha (AGPAT1, Q95JH2)

Metabolites
Coenzyme A; DG(20:3(8Z,11Z,14Z)/22:1(13Z)/0:0); Dihomo-gamma-Linolenoyl-CoA; Dihydroxyacetone phosphate; Erucoyl-CoA; Glycerol 3-phosphate; Hydrogen Ion; LPA(20:3(8Z,11Z,14Z)/0:0); NAD; NADH; PA(20:3(8Z,11Z,14Z)/22:1(13Z)); Phosphate; TG(20:3(8Z,11Z,14Z)/22:1(13Z)/24:0); Tetracosanoyl-CoA; Water

References
PMID 8944226

Pathway: De Novo Triacylglycerol Biosynthesis TG(20:3(8Z,11Z,14Z)/22:1(13Z)/24:0) (SMP0076757, PW077773)